F_prausnitzii_A2165 (cumbof/muODE): sitosterol degradation to androstenedione
Organism: an organism or community that the file does not name
22 reactions and 1 gene.

- CoA + 3-Oxoadipyl-CoA → Acetyl-CoA + Succinyl-CoA in the cytosol. Succinyl-CoA:acetyl-CoA C-acyltransferase (EC 2.3.1.16, 2.3.1.9), encoded by CP022479_1_355.
- Acetyl-CoA + Propionyl-CoA ⇌ CoA + 2-Methylacetoacetyl-CoA in the cytosol. acetyl-CoA:propanoyl-CoA 2-C-acetyltransferase (EC 2.3.1.16, 2.3.1.9), encoded by CP022479_1_355.
- Acetyl-CoA + Butyryl-CoA ⇌ CoA + 3-Oxohexanoyl-CoA in the cytosol. butanoyl-CoA:acetyl-CoA C-butanoyltransferase (EC 2.3.1.16, 2.3.1.9), encoded by CP022479_1_355.
- Acetyl-CoA + Octanoyl-CoA ⇌ CoA + 3-Oxodecanoyl-CoA in the cytosol. Octanoyl-CoA:acetyl-CoA C-acyltransferase (EC 2.3.1.16, 2.3.1.9), encoded by CP022479_1_355.
- Acetyl-CoA + Myristoyl-CoA ⇌ CoA + 3-Oxopalmitoyl-CoA in the cytosol. myristoyl-CoA:acetylCoA C-myristoyltransferase (EC 2.3.1.16, 2.3.1.9), encoded by CP022479_1_355.
- Acetyl-CoA + Decanoyl-CoA ⇌ CoA + 3-Oxododecanoyl-CoA in the cytosol. Decanoyl-CoA:acetyl-CoA C-acyltransferase (EC 2.3.1.16, 2.3.1.9), encoded by CP022479_1_355.
- Acetyl-CoA + Hexanoyl-CoA ⇌ CoA + 3-Oxooctanoyl-CoA in the cytosol. Hexanoyl-CoA:acetyl-CoA C-acyltransferase (EC 2.3.1.16, 2.3.1.9), encoded by CP022479_1_355.
- CoA + Benzoyl acetyl-CoA ⇌ H+ + Acetyl-CoA + Benzoyl-CoA in the cytosol. rxn03796 (EC 2.3.1.16, 2.3.1.9), encoded by CP022479_1_355.
- Acetyl-CoA + Acyl-CoA ⇌ CoA + 3-Oxoacyl-CoA in the cytosol. Acyl-CoA:acetyl-CoA C-acyltransferase (EC 2.3.1.16, 2.3.1.9), encoded by CP022479_1_355.
- Acetyl-CoA + Lauroyl-CoA ⇌ CoA + 3-Oxotetradecanoyl-CoA in the cytosol. Lauroyl-CoA:acetyl-CoA C-acyltransferase (EC 2.3.1.16, 2.3.1.9), encoded by CP022479_1_355.
- Acetyl-CoA + OPC6-CoA ⇌ CoA + 3-Oxo-OPC8-CoA in the cytosol. rxn07681 (EC 2.3.1.16, 2.3.1.9), encoded by CP022479_1_355.
- Acetyl-CoA + OPC4-CoA ⇌ CoA + 3-Oxo-OPC6-CoA in the cytosol. rxn07685 (EC 2.3.1.16, 2.3.1.9), encoded by CP022479_1_355.
- Acetyl-CoA + (+)-7-Isojasmonic acid CoA ⇌ CoA + 3-Oxo-OPC4-CoA in the cytosol. rxn07689 (EC 2.3.1.16, 2.3.1.9), encoded by CP022479_1_355.
- Acetyl-CoA + (4Z,7Z,10Z,13Z,16Z,19Z)-Docosahexaenoyl-CoA ⇌ CoA + (6Z,9Z,12Z,15Z,18Z,21Z)-3-Oxotetracosahexa-6,9,12,15,18,21-enoyl-CoA in the cytosol. rxn07727 (EC 2.3.1.16, 2.3.1.9), encoded by CP022479_1_355.
- Acetyl-CoA + (4Z,7Z,10Z,13Z,16Z)-Docosapentaenoyl-CoA ⇌ CoA + (6Z,9Z,12Z,15Z,18Z)-3-Oxotetracosapenta-6,9,12,15,18-enoyl-CoA in the cytosol. rxn07743 (EC 2.3.1.16, 2.3.1.9), encoded by CP022479_1_355.
- CoA + 7-Methyl-3-oxo-6-octenoyl-CoA ⇌ Acetyl-CoA + 5-Methylhex-4-enoyl-CoA in the cytosol. 7-methyl-3-oxo-6-octenoyl-CoA:acetyl-CoA C-acyltransferase (EC 2.3.1.16, 2.3.1.9), encoded by CP022479_1_355.
- CoA + 5-Methyl-3-oxo-4-hexenoyl-CoA ⇌ H+ + Acetyl-CoA + Dimethylacryloyl-CoA in the cytosol. 3-methylcrotonyl-CoA:acetyl-CoA C-acyltransferase (EC 2.3.1.16, 2.3.1.9), encoded by CP022479_1_355.
- CoA + 3-Oxostearoyl-CoA → H+ + Acetyl-CoA + Palmitoyl-CoA in the cytosol. 3-ketoacyl-CoA thiolase (EC 2.3.1.16, 2.3.1.9), encoded by CP022479_1_355.
- Propionyl-CoA + Choloyl-CoA ⇌ CoA + 3alpha,7alpha,12alpha-Trihydroxy-5beta-24-oxocholestanoyl-CoA in the cytosol. 3alpha,7alpha,12alpha-trihydroxy-5beta-cholanoyl-CoA:propanoyl-CoA C-acyltransferase (EC 2.3.1.176), encoded by CP022479_1_355.
- CoA + 3alpha,7alpha-Dihydroxy-5beta-24-oxocholestanoyl-CoA → Propionyl-CoA + Chenodeoxyglycocholoyl-CoA in the cytosol. acetyl-CoA C-acyltransferase, putative / 3-ketoacyl-CoA thiolase, putative (EC 2.3.1.16, 2.3.1.9), encoded by CP022479_1_355.
- Propionyl-CoA + 4,8,12-Trimethyltridecanoyl-CoA ⇌ CoA + 3-Oxopristanoyl-CoA in the cytosol. 4,8,12-Trimethyltridecanoyl-CoA:propanoyl-CoA C2-4,8,12-trimethyltridecanoyltransferase (EC 2.3.1.176), encoded by CP022479_1_355.
- Propionyl-CoA + Chenodeoxycholoyl-CoA ⇌ CoA + 3alpha,7alpha-Dihydroxy-5beta-24-oxocholestanoyl-CoA in the cytosol. Propanoyl-CoA:acetyl-CoA C-acyltransferase (EC 2.3.1.176), encoded by CP022479_1_355.